Gut microbiome atlas model msp_1101: Lysine biosynthesis
Organism: [Firmicutes] bacterium CAG:631 (metagenomic species pangenome msp_1101)
11 reactions.
The model file names no subsystems; reactions are grouped by the subsystem or pathway that their identifiers have in BiGG, VMH, KEGG or MetaCyc, so a group may be only a fragment of its pathway.

reaction | equation | compartment | EC | gene rule | PMID
N6-Acetyl-LL-2,6-diaminoheptanedioate amidohydrolase | H2O + N-acetyl-LL-2,6-diaminopimelate → Acetate + LL-2,6-Diaminopimelate | cytosol | 3.5.1.47 | - | -
N-Succinyl-LL-2,6-diaminoheptanedioate amidohydrolase | H2O + N-Succinyl-L-2,6-diaminopimelate ⇌ Succinate + LL-2,6-Diaminopimelate | cytosol | 3.5.1.18 | - | -
LL-2,6-Diaminoheptanedioate 2-epimerase | LL-2,6-Diaminopimelate ⇌ meso-2,6-Diaminopimelate | cytosol | 5.1.1.7 | - | -
UDP-N-acetylmuramoyl-L-alanyl-D-glutamate:meso-2,6- | ATP + meso-2,6-Diaminopimelate + UDP-N-acetylmuramoyl-L-alanyl-D-glutamate → ADP + Phosphate + H+ + UDP-N-acetylmuramoyl-L-alanyl-D-gamma-glutamyl-meso-2-6-diaminopimelate | cytosol | 6.3.2.13 | - | -
UDP-N-acetylmuramoyl-L-alanyl-D-glutamyl-meso-2,6- | ATP + Ala-Ala + UDP-N-acetylmuramoyl-L-alanyl-D-gamma-glutamyl-meso-2-6-diaminopimelate → ADP + Phosphate + H+ + UDP-N-acetylmuramoyl-L-alanyl-D-glutamyl-6-carboxy-L-lysyl-D-alanyl- D-alanine | cytosol | 6.3.2.10, 6.3.2.15 | - | -
LL-2,6-diaminoheptanedioate:2-oxoglutarate aminotransferase | 2-Oxoglutarate + LL-2,6-Diaminopimelate → H2O + L-Glutamate + H+ + tetrahydrodipicolinate | cytosol | 2.6.1.83 | - | -
Acetyl-L,L-diaminopimelate aminotransferase | 2-Oxoglutarate + N-acetyl-LL-2,6-diaminopimelate ⇌ L-Glutamate + L-2-Acetamido-6-oxopimelate | cytosol | 2.6.1.- | - | -
N-Succinyl-L-2,6-diaminoheptanedioate:2-ocoglytarate | 2-Oxoglutarate + N-Succinyl-L-2,6-diaminopimelate ⇌ L-Glutamate + N-Succinyl-L-2-amino-6-oxopimelate | cytosol | 2.6.1.17 | - | -
Acetyl-CoA:L-2,3,4,5-tetrahydrodipicolinate N2-acetyltransferase | H2O + Acetyl-CoA + tetrahydrodipicolinate ⇌ CoA + L-2-Acetamido-6-oxopimelate | cytosol | 2.3.1.89 | - | -
2,3,4,5-Tetrahydrodipicolinate:NAD+ oxidoreductase | NAD + tetrahydrodipicolinate ⇌ NADH + H+ + Dihydrodipicolinate | cytosol | 1.3.1.26 | - | -
2,3,4,5-Tetrahydrodipicolinate:NADP+ oxidoreductase | NADP + tetrahydrodipicolinate ⇌ NADPH + H+ + Dihydrodipicolinate | cytosol | 1.3.1.26 | - | -